Inorganic polyphosphates metabolism in an organism or community that the file does not name
Subsystem of 504 (emmaatlls/git_repository_emma), a genome-scale metabolic model of an organism or community that the file does not name. It holds 3 reactions and 2 genes.
The model file names no subsystems; reactions are grouped by the subsystem or pathway that their identifiers have in BiGG, VMH, KEGG or MetaCyc, so a group may be only a fragment of its pathway.

- H2O + Diphosphate -> 2 Phosphate + H+ in the cytosol. Inorganic diphosphatase, encoded by BJFLDI_04621.
- 47 GDP + Polyphosphate 50 -> 47 GTP + Inorganic triphosphate in the cytosol. Polyphosphate utilization  GDP dependent, encoded by BJFLDI_04753.
- 47 ATP + Inorganic triphosphate <-> 47 ADP + Polyphosphate 50 in the cytosol. Polyphosphate kinase  PolyP synthesis, encoded by BJFLDI_04753.